AGORA2 Escherichia coli KTE206: Histidine metabolism
Organism: Escherichia coli KTE206
16 reactions and 18 genes.

1. ATP phosphoribosyltransferase (ATPPRT), EC 2.4.2.17
   ATP + 5-Phospho-alpha-D-ribose 1-diphosphate → Diphosphate + 1-(5-Phosphoribosyl)-ATP  (cytosol)
   Genes: 1181752.3.2395_1.peg
   MetaNetX MNXR68424

2. phosphoribosyl-ATP pyrophosphatase (PRATPP), EC 3.6.1.31
   H2O + 1-(5-Phosphoribosyl)-ATP → H+ + Diphosphate + 1-(5-Phosphoribosyl)-AMP  (cytosol)
   Genes: 1181752.3.2402_5_4.peg
   MetaNetX MNXR4426

3. phosphoribosyl-AMP cyclohydrolase (PRAMPC), EC 3.5.4.19
   H2O + 1-(5-Phosphoribosyl)-AMP → 1-(5-Phosphoribosyl)-5-[(5-phosphoribosylamino)methylideneamino]imidazole-4-carboxamide  (cytosol)
   Genes: 1181752.3.2402_5_4.peg
   MetaNetX MNXR4424

4. 1-(5-phosphoribosyl)-5-[(5-phosphoribosylamino)methylideneamino)imidazole-4-carboxamide isomerase (PRMICI), EC 5.3.1.16
   1-(5-Phosphoribosyl)-5-[(5-phosphoribosylamino)methylideneamino]imidazole-4-carboxamide ⇌ 5-[(5-phospho-1-deoxyribulos-1-ylamino)methylideneamino]-1-(5-phosphoribosyl)imidazole-4-carboxamide  (cytosol)
   Genes: 1181752.3.2400_6.peg
   MetaNetX MNXR4439

5. Imidazole-glycerol-3-phosphate synthase (IG3PS), EC 2.4.2.-
   L-glutamine + 5-[(5-phospho-1-deoxyribulos-1-ylamino)methylideneamino]-1-(5-phosphoribosyl)imidazole-4-carboxamide → 5-Amino-1-(5-Phospho-D-ribosyl)imidazole-4-carboxamide + D-erythro-1-(Imidazol-4-yl)glycerol 3-phosphate + L-glutamate + H+  (cytosol)
   Genes: 1181752.3.2399_7.peg
   MetaNetX MNXR31741

6. imidazoleglycerol-phosphate dehydratase (IGPDH), EC 4.2.1.19
   D-erythro-1-(Imidazol-4-yl)glycerol 3-phosphate → H2O + 3-(Imidazol-4-yl)-2-oxopropyl phosphate  (cytosol)
   Genes: 1181752.3.2398_11_8.peg
   MetaNetX MNXR3090

7. Histidinol-phosphate aminotransferase (EC 2.6.1.9) (HSTPTr)
   2-Oxoglutarate + L-Histidinol phosphate ⇌ L-glutamate + 3-(Imidazol-4-yl)-2-oxopropyl phosphate  (cytosol)
   Genes: 1181752.3.2397_9.peg
   MetaNetX MNXR31722

8. formimidoylglutamase (FGLU), EC 3.5.3.8
   N-Formimidoyl-L-glutamate + H2O + H+ → Formamide + L-glutamate  (cytosol)
   Genes: A15M_RS02040
   MetaNetX MNXR33152

9. histidinol-phosphatase (HISTP), EC 3.1.3.15
   H2O + L-Histidinol phosphate → L-Histidinol + phosphate  (cytosol)
   Genes: 1181752.3.2398_11_8.peg
   MetaNetX MNXR2969

10. histidinol dehydrogenase (HISTD), EC 1.1.1.23
   H2O + L-Histidinol + 2 NAD+ → 3 H+ + L-histidine + 2 NADH  (cytosol)
   Genes: 1181752.3.2396_15.peg
   MetaNetX MNXR2968

11. Histidine Decarboxylase (HISDC), EC 4.1.1.22, 4.1.1.28
   H+ + L-histidine → CO2 + Histamine  (cytosol)
   Genes: A15M_RS02305 or WP_001005579.1
   Rhea 20843; KEGG R01167; MetaNetX MNXR100581

12. L-histidinol:NAD+ oxidoreductase (HISTDOX)
   L-Histidinol + NAD+ ⇌ H+ + L-Histidinal + NADH  (cytosol)
   Genes: (A15M_RS11875 or WP_001297912.1) or (A15M_RS11875 or WP_001297912.1)
   MetaNetX MNXR58251

13. L-histidinal:NAD+ oxidoreductase (HISTLOX)
   H2O + L-Histidinal + NAD+ → 2 H+ + L-histidine + NADH  (cytosol)
   Genes: (A15M_RS11875 or WP_001297912.1) or (A15M_RS11875 or WP_001297912.1)
   MetaNetX MNXR59227

14. Imidazole Acetaldeyde Dehydrogenase (IMACTD), EC 1.2.1.3
   H2O + imidazole-4-acetaldehyde + NAD+ → 2 H+ + imidazol-4-ylacetate + NADH  (cytosol)
   Genes: WP_001075696.1 or WP_000183978.1 or WP_000115979.1 or WP_000153502.1
   Rhea 31062; KEGG R04065; MetaNetX MNXR95745

15. iad[c] amidohydrolase (INHINDH), EC 3.5.1.4
   H2O + Indole-3-acetamide → indole-3-acetate + Ammonium  (cytosol)
   Genes: A15M_RS20825
   MetaNetX MNXR81679

16. N-Formyl-L-aspartate amidohydrolase (NFASPAH)
   H2O + N-Formyl-L-aspartate ⇌ L-aspartate + Formate  (cytosol)
   Genes: A15M_RS13455